A KEGG organism pathway
Organism: Mycolicibacterium monacense (Prokaryotes > Bacteria > Actinomycetota > Mycolicibacterium)
The steps and any description are KEGG's general ones. This genome's genes are matched to them by orthology.

[Reaction sequence 1]
Step 1: Sulfate => Adenylyl sulfate. ATP + Sulfate <=> Diphosphate + Adenylyl sulfate (R00529, EC 2.7.7.4). Catalysed by bifunctional enzyme CysN/CysC: cysC (EWR22_02025), cysN (EWR22_20215); sulfate adenylyltransferase subunit 2: cysD (EWR22_02030), cysD (EWR22_20220).
Step 2: Adenylyl sulfate => 3'-Phosphoadenylyl sulfate. ATP + Adenylyl sulfate <=> ADP + 3'-Phosphoadenylyl sulfate (R00509, EC 2.7.1.25). Catalysed by bifunctional enzyme CysN/CysC: cysC, cysN.
Step 3: 3'-Phosphoadenylyl sulfate => Sulfite. Thioredoxin + 3'-Phosphoadenylyl sulfate <=> Thioredoxin disulfide + Sulfite + Adenosine 3',5'-bisphosphate (R02021, EC 1.8.4.8). Catalysed by phosphoadenosine phosphosulfate reductase: EWR22_17985.
Step 4: Sulfite => Hydrogen sulfide. Hydrogen sulfide + 3 NADP+ + 3 H2O <=> Sulfite + 3 NADPH + 3 H+ (R00858, EC 1.8.1.2). Catalysed by sulfite reductase (NADPH) flavoprotein alpha-component: EWR22_16720. Alternatively: Hydrogen sulfide + 6 Oxidized ferredoxin + 3 H2O <=> Sulfite + 6 Reduced ferredoxin + 6 H+ (R00859, EC 1.8.7.1). Catalysed by sulfite reductase (ferredoxin): EWR22_17980.

This pathway is Sulfur cycle - Mycolicibacterium monacense.
KEGG pathway mmon01320
Class: Pathway map

[Modules complete in this genome]
Assimilatory sulfate reduction, sulfate => H2S (M00176)
